Phosphotransferase system (PTS) - Streptococcus pneumoniae SPN034156 (serotype 3)
KEGG pathway spne02060
Organism: Streptococcus pneumoniae SPN034156 (serotype 3) (Prokaryotes > Bacteria > Bacilli > Streptococcus)
Derived from the reference map by orthology, which does not show that the pathway is active here.
Class: Environmental Information Processing > Membrane transport

The phosphoenolpyruvate (PEP)-dependent phosphotransferase system (PTS) is a major mechanism used by bacteria for uptake of carbohydrates, particularly hexoses, hexitols, and disaccharides, where the source of energy is from PEP. The PTS consists of two general components, enzyme I (EI) and histidine phosphocarrier protein (HPr), and of membrane-bound sugar specific permeases (enzymes II). Each enzyme II (EII) complex consists of one or two hydrophobic integral membrane domains (domains C and D) and two hydrophilic domains (domains A and B). EII complexes may exist as distinct proteins or as a single multidomain protein. The PTS catalyzes the uptake of carbohydrates and their conversion into their respective phosphoesters during transport. There are four successive phosphoryl transfers in the PTS. Initial autophosphorylation of EI, using PEP as a substrate, is followed by transfer of the phosphoryl group from EI to HPr. EIIA catalyzes the self-phosphoryl transfer from HPr after which the phosphoryl group is transferred to histidine or cysteine residues of EIIB. The sugar is transported through the membrane-bound EIIC and is phosphorylated by the appropriate sugar-specific EIIB.

Interactions and regulation (reference wiring, genes placed by orthology)
pstI activates ptsH by phosphorylation.
ptsH activates SPN034156_05670 [ptsG], scrA, SPN034156_15780 [bglF], SPN034156_07290 [treB], the complex of lacE2/SPN034156_15040 [lacE] + lacF/SPN034156_15020 [lacF], the complex of licC group (licC, SPN034156_13280 [celB], SPN034156_13770 [celB], SPN034156_15000 [celB]) + SPN034156_08620 [celA]/SPN034156_13270 [celA]/SPN034156_13730 [celA] + SPN034156_08630 [celC]/SPN034156_13260 [celC]/SPN034156_13750 [celC], the complex of manN/SPN034156_09860 [manZ]/SPN034156_11680 [manZ] + manM/SPN034156_09870 [manY]/SPN034156_11670 [manY] + manL/SPN034156_09890 [manXa]/SPN034156_11690 [manXa], the complex of agaV + agaD + agaW + SPN034156_13880 [agaF], SPN034156_13880 [agaF], the complex of SPN034156_08760 [ulaA]/SPN034156_09620 [ulaA] + SPN034156_08740 [ulaC] + SPN034156_08750 [ulaB]/SPN034156_09630 [ulaB] and the complex of SPN034156_16400 [gatB] + SPN034156_16410 [gatC] + SPN034156_01620 [gatA]/SPN034156_16390 [gatA] by phosphorylation.
SPN034156_05670 [ptsG] is linked to D-Glucose 6-phosphate (relation type not given).
The complex of manN/SPN034156_09860 [manZ]/SPN034156_11680 [manZ] + manM/SPN034156_09870 [manY]/SPN034156_11670 [manY] + manL/SPN034156_09890 [manXa]/SPN034156_11690 [manXa] is linked to D-Mannose 6-phosphate (relation type not given).
SPN034156_15780 [bglF] is linked to Arbutin 6-phosphate/Salicin 6-phosphate (relation type not given).
scrA is linked to Sucrose 6-phosphate (relation type not given).
SPN034156_13880 [agaF] is linked to D-Galactosamine 6-phosphate (relation type not given).
The complex of agaV + agaD + agaW + SPN034156_13880 [agaF] is linked to N-Acetyl-D-galactosamine 6-phosphate (relation type not given).
SPN034156_07290 [treB] is linked to alpha,alpha'-Trehalose 6-phosphate (relation type not given).
The complex of lacE2/SPN034156_15040 [lacE] + lacF/SPN034156_15020 [lacF] is linked to Lactose 6'-phosphate (relation type not given).
The complex of SPN034156_16400 [gatB] + SPN034156_16410 [gatC] + SPN034156_01620 [gatA]/SPN034156_16390 [gatA] is linked to D-Galactose 6-phosphate (relation type not given).
The complex of SPN034156_08760 [ulaA]/SPN034156_09620 [ulaA] + SPN034156_08740 [ulaC] + SPN034156_08750 [ulaB]/SPN034156_09630 [ulaB] is linked to L-Ascorbate 6-phosphate (relation type not given).
The complex of licC group + SPN034156_08620 [celA]/SPN034156_13270 [celA]/SPN034156_13730 [celA] + SPN034156_08630 [celC]/SPN034156_13260 [celC]/SPN034156_13750 [celC] is linked to N,N'-Diacetylchitobiose 6'-phosphate/6-Phospho-beta-D-glucosyl-(1,4)-D-glucose (relation type not given).
ptsH activates fruA group (fruA, SPN034156_05070 [fruA], SPN034156_05080 [fruAb], SPN034156_05090 [fruB]) by phosphorylation.
D-Glucose is linked to SPN034156_05670 [ptsG] (relation type not given).
D-Mannose is linked to the complex of manN/SPN034156_09860 [manZ]/SPN034156_11680 [manZ] + manM/SPN034156_09870 [manY]/SPN034156_11670 [manY] + manL/SPN034156_09890 [manXa]/SPN034156_11690 [manXa] (relation type not given).
fruK is linked to beta-D-Fructose 1,6-bisphosphate (relation type not given).
Sucrose is linked to scrA (relation type not given).
Arbutin/Salicin is linked to SPN034156_15780 [bglF] (relation type not given).
N-Acetyl-D-galactosamine is linked to the complex of agaV + agaD + agaW + SPN034156_13880 [agaF] (relation type not given).
D-Galactosamine is linked to SPN034156_13880 [agaF] (relation type not given).
alpha,alpha-Trehalose is linked to SPN034156_07290 [treB] (relation type not given).
Lactose is linked to the complex of lacE2/SPN034156_15040 [lacE] + lacF/SPN034156_15020 [lacF] (relation type not given).
Ascorbate is linked to the complex of SPN034156_08760 [ulaA]/SPN034156_09620 [ulaA] + SPN034156_08740 [ulaC] + SPN034156_08750 [ulaB]/SPN034156_09630 [ulaB] (relation type not given).
D-Galactose is linked to the complex of SPN034156_16400 [gatB] + SPN034156_16410 [gatC] + SPN034156_01620 [gatA]/SPN034156_16390 [gatA] (relation type not given).
Cellobiose/Chitobiose is linked to the complex of licC group + SPN034156_08620 [celA]/SPN034156_13270 [celA]/SPN034156_13730 [celA] + SPN034156_08630 [celC]/SPN034156_13260 [celC]/SPN034156_13750 [celC] (relation type not given).

Genes
pstI (SPN034156_01450): phosphoenolpyruvate-protein phosphotransferase [K08483; EC 2.7.3.9]
ptsH (SPN034156_01460): histidine-containing phosphocarrier protein (HPr) [K02784]
lacE2 (SPN034156_01520): putative lactose-specific phosphotransferase system (PTS), IIBC component 2 [K02788; EC 2.7.1.207]
lacF (SPN034156_01530): PTS system, lactose-specific IIA component [K02786; EC 2.7.1.207]
SPN034156_01620: sugar phosphotransferase system (PTS), IIA component [K20112; EC 2.7.1.204]
SPN034156_05070: PTS transporter IIC subunit [K02770; EC 2.7.1.202]
SPN034156_05080: PTS transporter, IIB subunit [K02769; EC 2.7.1.202]
SPN034156_05090: PTS transporter IIA [K02768; EC 2.7.1.202]
SPN034156_05670: sugar phosphotransferase system (PTS), IIBC component [K02779; EC 2.7.1.199]
scrA (SPN034156_06020): putative sucrose-specific phosphotransferase system (PTS), IIABC component [K02810; EC 2.7.1.211]
SPN034156_07290: sugar phosphotransferase system (PTS), IIABC component [K02819; EC 2.7.1.201]
licC (SPN034156_08610): PTS system, lichenan-specific IIc component [K02761]
SPN034156_08620: putative exported PTS system protein [K02760; EC 2.7.1.196, 2.7.1.205]
SPN034156_08630: putative lactose-specific phosphotransferase system (PTS), IIA component 2 [K02759; EC 2.7.1.196, 2.7.1.205]
SPN034156_08740: sugar phosphotransferase system (PTS), IIA component [K02821; EC 2.7.1.194]
SPN034156_08750: sugar phosphotransferase system (PTS),lactose/cellobiose-specific family, IIB subunit protein [K02822; EC 2.7.1.194]
SPN034156_08760: putative sugar-specific permease, SgaT/UlaA family [K03475]
SPN034156_09620: putative sugar-specific permease, SgaT/UlaA family [K03475]
SPN034156_09630: sugar phosphotransferase system (PTS),lactose/cellobiose-specific family, IIB subunit protein [K02822; EC 2.7.1.194]
SPN034156_09860: PTS IID component [K02796]
SPN034156_09870: PTS IIC component [K02795]
SPN034156_09890: PTS IIA component [K02793; EC 2.7.1.191]
SPN034156_11670: sugar phosphotransferase system (PTS), sorbose-specific family, IIC component [K02795]
SPN034156_11680: sugar phosphotransferase system (PTS),mannose/fructose/sorbose family, IID component [K02796]
SPN034156_11690: sugar phosphotransferase system (PTS), fructose family, IIA component [K02793; EC 2.7.1.191]
SPN034156_13260: sugar phosphotransferase system (PTS),lactose/cellobiose-specific family, IIA component [K02759; EC 2.7.1.196, 2.7.1.205]
SPN034156_13270: sugar phosphotransferase system (PTS),lactose/cellobiose-specific family, IIB component [K02760; EC 2.7.1.196, 2.7.1.205]
SPN034156_13280: sugar phosphotransferase system (PTS), IIC component [K02761]
manN (SPN034156_13560): putative mannose-specific phosphotransferase system (PTS), IID component [K02796]
manM (SPN034156_13570): putative mannose-specific phosphotransferase system (PTS), IIC component [K02795]
manL (SPN034156_13580): putative mannose-specific phosphotransferase system (PTS), IIAB component [K02794; EC 2.7.1.191]
SPN034156_13730: PTS transporter IIB subunit [K02760; EC 2.7.1.196, 2.7.1.205]
SPN034156_13750: PTS transporter [K02759; EC 2.7.1.196, 2.7.1.205]
SPN034156_13770: PTS transporter [K02761]
SPN034156_13880: putative N-acetylgalactosamine-specific phosphotransferase system (PTS), IIA component [K02744; EC 2.7.1.-]
agaV (SPN034156_13900): putative N-acetylgalactosamine-specific phosphotransferase system (PTS), IIB component [K02745; EC 2.7.1.-]
agaW (SPN034156_13910): putative N-acetylgalactosamine-specific phosphotransferase system (PTS), IIC component [K02746]
agaD (SPN034156_13920): putative N-acetylgalactosamine-specific phosphotransferase system (PTS), IID component [K02747]
SPN034156_15000: PTS IIC component [K02761]
SPN034156_15020: PTS IIA component [K02786; EC 2.7.1.207]
SPN034156_15040: PTS EIIC component [K02788; EC 2.7.1.207]
SPN034156_15780: beta-glucoside-specific phosphotransferase system (PTS), IIABC component [K02757; EC 2.7.1.-]
SPN034156_16390: putative sugar phosphotransferase system (PTS),IIA component [K20112; EC 2.7.1.204]
SPN034156_16400: sugar phosphotransferase system (PTS), IIB component [K20113; EC 2.7.1.204]
SPN034156_16410: sugar phosphotransferase system (PTS),galactitol-specific family, IIC component [K20114]
SPN034156_17360: putative glucose-specific phosphotransferase system (PTS), IIABC component [K20108; EC 2.7.1.208]
fruK (SPN034156_18330): putative 1-phosphofructokinase [K00882; EC 2.7.1.56]
fruA (SPN034156_18340): putative fructose-specific phosphotransferase system (PTS), IIABC component [K02770; EC 2.7.1.202]

Compounds on the reference map, across all species
Pyruvate; D-Glucose; Ascorbate; Phosphoenolpyruvate; Sucrose; D-Glucose 6-phosphate; D-Fructose; D-Galactose; N-Acetyl-D-glucosamine; D-Mannose; Cellobiose; Maltose; Lactose; D-Mannose 6-phosphate; D-Glucosamine; D-Glucosamine 6-phosphate; D-Fructose 1,6-bisphosphate; N-Acetyl-D-glucosamine 6-phosphate; Mannitol; D-Mannitol 1-phosphate; alpha,alpha'-Trehalose 6-phosphate; Nitrogen; D-Sorbitol; alpha,alpha-Trehalose; D-Fructose 1-phosphate; Sorbitol 6-phosphate; D-Galactose 6-phosphate; N-Acetyl-D-galactosamine; Salicin; Sorbose; Chitobiose; Galactitol; D-Glucoside; D-Galactosamine; N-Acetylmuramate; Sorbose 1-phosphate; Maltose 6'-phosphate; 2-Amino-2-deoxy-D-gluconate; 6-Phospho-beta-D-glucosyl-(1,4)-D-glucose; Lactose 6'-phosphate; Arbutin; Arbutin 6-phosphate; Salicin 6-phosphate; Galactitol 1-phosphate; N-Acetyl-D-galactosamine 6-phosphate; D-Galactosamine 6-phosphate; 2-O-(alpha-D-Mannosyl)-D-glycerate; L-Ascorbate 6-phosphate; Fructoselysine; Fructoselysine 6-phosphate; Sucrose 6-phosphate; N-Acetylmuramic acid 6-phosphate; 2-O-(6-Phospho-alpha-mannosyl)-D-glycerate; D-Glucosaminate-6-phosphate; Glucoselysine; Glucoselysine-6-phosphate; N,N'-Diacetylchitobiose 6'-phosphate

Related pathways
Fructose and mannose metabolism
